One subsystem of KBase model GCF_000309885.1, a genome-scale metabolic model of Thermus oshimai JL-2: 13 reactions and 10 genes.
The model file names no subsystems; reactions are grouped by the subsystem or pathway that their identifiers have in BiGG, VMH, KEGG or MetaCyc, so a group may be only a fragment of its pathway.

- NADPH + H+ + 1-Hydroxy-2-methyl-2-butenyl 4-diphosphate → H2O + NADP + DMAPP in the cytosol. dimethyallyl diphosphate:NADP+ oxidoreductase (EC 1.17.1.2), encoded by ispH [THEOS_RS09325]. KEGG R07219.
- Isopentenyldiphosphate ⇌ DMAPP in the cytosol. Isopentenyl-diphosphate delta3-delta2-isomerase (EC 5.3.3.2), encoded by THEOS_RS06815 or fni [THEOS_RS00270]. KEGG R01123.
- Isopentenyldiphosphate + DMAPP → PPi + H+ + Geranyldiphosphate in the cytosol. Dimethylallyl-diphosphate:isopentenyl-diphosphate (EC 2.5.1.1), encoded by THEOS_RS09340 and THEOS_RS01570. KEGG R01658.
- Isopentenyldiphosphate + Geranyldiphosphate → PPi + H+ + Farnesyldiphosphate in the cytosol. Geranyl-diphosphate:isopentenyl-diphosphate geranyltrans-transferase (EC 2.5.1.10), encoded by THEOS_RS09340 and THEOS_RS01570. KEGG R02003.
- Isopentenyldiphosphate + Farnesyldiphosphate → PPi + H+ + Geranylgeranyl diphosphate in the cytosol. trans,trans-Farnesyl-diphosphate:isopentenyl-diphosphate farnesyltranstransferase (EC 2.5.1.29), encoded by THEOS_RS01570 or THEOS_RS09340. KEGG R02061.
- 8 Isopentenyldiphosphate + Farnesyldiphosphate ⇌ 8 PPi + 8 H+ + Bactoprenyl diphosphate in the cytosol. Undecaprenyl diphosphate synthase (EC 2.5.1.31), encoded by THEOS_RS09615.
- NADP + 2-C-methyl-D-erythritol4-phosphate ⇌ NADPH + H+ + 1-deoxy-D-xylulose5-phosphate in the cytosol. 1-Deoxy-D-xylulose-5-phosphate isomeroreductase (EC 1.1.1.267), encoded by dxr [THEOS_RS06625]. KEGG R05688.
- NADH + H+ + 1-Hydroxy-2-methyl-2-butenyl 4-diphosphate → H2O + NAD + DMAPP in the cytosol. 1-hydroxy-2-methyl-2-(E)-butenyl 4-diphosphate reductase (dmpp) (EC 1.17.1.2), encoded by ispH [THEOS_RS09325]. KEGG R08210.
- NADH + H+ + 1-Hydroxy-2-methyl-2-butenyl 4-diphosphate → H2O + NAD + Isopentenyldiphosphate in the cytosol. isopentenyl-diphosphate:NAD+ oxidoreductase (EC 1.17.1.2), encoded by ispH [THEOS_RS09325]. KEGG R08209.
- CTP + 2-C-methyl-D-erythritol4-phosphate ⇌ PPi + 4--cytidine5-diphospho-2-C-methyl-D-erythritol in the cytosol. CTP: 2-C-Methyl-D-erythritol 4-phosphate cytidylyltransferase (EC 2.7.7.60), encoded by ispD [THEOS_RS10260]. KEGG R05633.
- ATP + 4--cytidine5-diphospho-2-C-methyl-D-erythritol ⇌ ADP + H+ + 2-phospho-4--cytidine5-diphospho-2-C-methyl-D-erythritol in the cytosol. ATP:4-(Cytidine 5'-diphospho)-2-C-methyl-D-erythritol 2-phosphotransferase (EC 2.7.1.148), encoded by ispE [THEOS_RS10255]. KEGG R05634.
- 2-phospho-4--cytidine5-diphospho-2-C-methyl-D-erythritol ⇌ CMP + 2-C-methyl-D-erythritol2-4-cyclodiphosphate in the cytosol. 2-Phospho-4-(cytidine 5'-diphospho)-2-C-methyl-D-erythritol CMP-lyase (cyclizing) (EC 4.6.1.12), encoded by ispF [THEOS_RS09400]. KEGG R05637.
- NADPH + H+ + 1-Hydroxy-2-methyl-2-butenyl 4-diphosphate → H2O + NADP + Isopentenyldiphosphate in the cytosol. isopentenyl-diphosphate:NAD(P)+ oxidoreductase (EC 1.17.1.2), encoded by ispH [THEOS_RS09325]. KEGG R05884.

Genes: ispH, THEOS_RS01570, THEOS_RS09340, dxr, THEOS_RS06815, fni, ispF, ispE, ispD, THEOS_RS09615

Subsystem: Terpenoid backbone biosynthesis